Oxidative Phosphorylation in Komagataella pastoris
Subsystem of Pichia pastoris genome-scale metabolic model (pkocabas80/iPichia2), a genome-scale metabolic model of Komagataella pastoris. It holds 19 reactions and 81 genes.

1. NADH dehydrogenase, mitochondrial (NADH2_u6mh), EC 7.1.1.2
   5 h+ [mitochondria] + Nicotinamide adenine dinucleotide - reduced [mitochondria] + ubiquinone-6 [mitochondria] => nad+ [mitochondria] + ubiquinol-6 [mitochondria] + 4 h+ [mitochondrial intermembrane space]
   Genes: PAS_chr3_0808 and PAS_chr4_0120 and PAS_chr2-2_0366 and PAS_chr2-2_0235 and PAS_chr3_0585 and PAS_chr3_0619 and PAS_chr2-2_0462 and PAS_chr2-1_0359 and PAS_chr1-4_0575 and PAS_chr1-4_0371 and PAS_chr4_0535 and PAS_chr4_0355 and PAS_chr3_1188 and PAS_chr4_0142 and PAS_chr1-3_0210 and PAS_chr2-2_0169 and PAS_chr2-2_0035 and PAS_chr1-1_0172 and PAS_chr1-1_0124 and PAS_chr1-4_0274 and PAS_chr3_0104 and PAS_chr3_0911 and PAS_chr3_1199

2. ATP synthase, Golgi Apparatus (ATPS3g), EC 3.6.3.14
   3 h+ [cytosol] + ADP [Golgi Apparatus] + phosphate [Golgi Apparatus] => ATP [Golgi Apparatus] + H2O [Golgi Apparatus] + 2 h+ [Golgi Apparatus]

3. NADH dehydrogenase, cytosolic/mitochondrial (NADH2_u6cm), EC 1.6.5.9
   h+ [cytosol] + Nicotinamide adenine dinucleotide - reduced [cytosol] + ubiquinone-6 [mitochondria] => nad+ [cytosol] + ubiquinol-6 [mitochondria]
   Genes: PAS_chr1-4_0299

4. NADH dehydrogenase, mitochondrial (NADH2_u6m), EC 1.6.5.9
   h+ + Nicotinamide adenine dinucleotide - reduced + ubiquinone-6 => nad+ + ubiquinol-6  (mitochondria)
   Genes: PAS_chr1-4_0299 or PAS_chr3_1119

5. ATPase (NTP1er)
   ATP + H2O => ADP + phosphate + h+  (endoplasmic Reticulum)
   Genes: PAS_chr2-1_0140 or PAS_chr3_0368

6. ATPase (NTP1g)
   ATP + H2O => ADP + phosphate + h+  (Golgi Apparatus)
   Genes: PAS_chr4_0662

7. ATPase (NTP1m)
   H2O + ATP => h+ + phosphate + ADP  (mitochondria)
   Genes: PAS_chr3_0365 or PAS_chr3_0402

8. Alternative oxidase (ALTOX), EC 1.10.3.11
   0.5 oxygen + ubiquinol-6 => H2O + ubiquinone-6  (mitochondria)
   Genes: PAS_chr3_0408

9. NAD(P)H-flavin oxidoreductase (FLDO), EC 1.5.1.29
   h+ + Nicotinamide adenine dinucleotide phosphate - reduced + FMN => Nicotinamide adenine dinucleotide phosphate + reduced fmn  (cytosol)
   Genes: PAS_chr3_0377 or PAS_chr1-4_0139

10. ATP synthase, mitochondrial (ATPS3m), EC 3.6.3.14
   phosphate [mitochondria] + ADP [mitochondria] + 4 h+ [mitochondrial intermembrane space] => H2O [mitochondria] + 3 h+ [mitochondria] + ATP [mitochondria]
   Genes: PAS_chr3_0576 and PAS_chr3_0460 and PAS_chr1-4_0465 and PAS_chr3_0819 and PAS_chr1-4_0445 and PAS_chr2-1_0751 and PAS_chr3_0059 and PAS_chr4_0892 and PAS_chr2-2_0119 and PAS_chr1-1_0484 and PAS_chr1-4_0445 and PAS_chr2-1_0612

11. ATP synthase, vacuole (ATPS3v), EC 3.6.3.14
   3 h+ [cytosol] + phosphate [vacuole] + ADP [vacuole] => H2O [vacuole] + 2 h+ [vacuole] + ATP [vacuole]
   Genes: PAS_chr3_0704 and PAS_chr4_0990 and PAS_chr1-1_0195 and PAS_chr3_1236 and PAS_c131_0021 and PAS_chr2-1_0687 and PAS_chr3_1040 and PAS_chr2-2_0227 and PAS_chr4_0255 and PAS_chr1-1_0309 and PAS_chr4_0674 and PAS_chr2-1_0246

12. inorganic diphosphatase (PPA), EC 3.6.1.1
   H2O + diphosphate => h+ + 2 phosphate  (cytosol)
   Genes: PAS_chr1-3_0028 or PAS_chr2-1_0101

13. inorganic diphosphatase (PPAm), EC 3.6.1.1
   H2O + diphosphate => h+ + 2 phosphate  (mitochondria)
   Genes: PAS_chr1-3_0070

14. succinate dehydrogenase (SUCD1m), EC 1.3.5.1
   succinate + Flavin adenine dinucleotide oxidized <=> fumarate + Flavin adenine dinucleotide reduced  (mitochondria)
   Genes: (PAS_chr3_1111 and PAS_chr4_0733 and PAS_2-1_0323 and PAS_chr3_0424 and PAS_chr2-2_0283 and PAS_chr1-1_0350) or PAS_chr3_0225

15. succinate dehydrogenase (ubiquinone-6), mitochondrial (SUCD3_u6m), EC 1.3.5.1
   ubiquinone-6 + Flavin adenine dinucleotide reduced => ubiquinol-6 + Flavin adenine dinucleotide oxidized  (mitochondria)

16. NADPH dehydrogenase, cytosolic/mitochondrial (NADPH2_u6cm), EC 1.6.99.3
   h+ [cytosol] + Nicotinamide adenine dinucleotide phosphate - reduced [cytosol] + ubiquinone-6 [mitochondria] => Nicotinamide adenine dinucleotide phosphate [cytosol] + ubiquinol-6 [mitochondria]
   Genes: PAS_chr1-4_0299

17. ubiquinol-6 cytochrome c reductase (CYOR_u6m), EC 7.1.1.8
   2 h+ [mitochondria] + 2 ferricytochrome c [mitochondria] + ubiquinol-6 [mitochondria] => 2 ferrocytochrome c [mitochondria] + ubiquinone-6 [mitochondria] + 4 h+ [mitochondrial intermembrane space]
   Genes: PAS_chr2-1_0850 and PAS_chr1-1_0322 and PAS_chr1-1_0322 and PAS_chr1-4_0313 and PAS_chr4_0018

18. Cytochrome c peroxidase, mitochondrial (CCP2m), EC 1.11.1.5
   2 h+ + Hydrogen peroxide + 2 ferrocytochrome c => 2 H2O + 2 ferricytochrome c  (mitochondria)
   Genes: PAS_chr2-2_0127 or PAS_chr2-1_0115

19. cytochrome c oxidase, mitochondrial (CYOOm), EC 1.9.3.1
   8 h+ [mitochondria] + 4 ferrocytochrome c [mitochondria] + oxygen [mitochondria] => 2 H2O [mitochondria] + 4 ferricytochrome c [mitochondria] + 4 h+ [mitochondrial intermembrane space]
   Genes: PAS_chr3_0824 and PAS_chr3_0615 and PAS_chr2-1_0363 and PAS_chr4_0422 and PAS_chr2-2_0266 and PAS_chr2-1_0344 and PAS_chr2-2_0092 and PAS_chr3_0745 and PAS_chr4_0744 and PAS_chr4_0018

Genes: PAS_chr3_0808, PAS_chr4_0120, PAS_chr2-2_0366, PAS_chr2-2_0235, PAS_chr3_0585, PAS_chr3_0619, PAS_chr2-2_0462, PAS_chr2-1_0359, PAS_chr1-4_0575, PAS_chr1-4_0371, PAS_chr4_0535, PAS_chr4_0355, PAS_chr3_1188, PAS_chr4_0142, PAS_chr1-3_0210, PAS_chr2-2_0169, PAS_chr2-2_0035, PAS_chr1-1_0172, PAS_chr1-1_0124, PAS_chr1-4_0274, PAS_chr3_0104, PAS_chr3_0911, PAS_chr3_1199, PAS_chr2-1_0850, PAS_chr1-1_0322, PAS_chr1-4_0313, PAS_chr4_0018, PAS_chr1-4_0299, PAS_chr3_1119, PAS_chr2-1_0140, PAS_chr3_0368, PAS_chr4_0662, PAS_chr3_0365, PAS_chr3_0402, PAS_chr3_0408, PAS_chr3_0377, PAS_chr1-4_0139, PAS_chr3_0576, PAS_chr3_0460, PAS_chr1-4_0465, PAS_chr3_0819, PAS_chr1-4_0445, PAS_chr2-1_0751, PAS_chr3_0059, PAS_chr4_0892, PAS_chr2-2_0119, PAS_chr1-1_0484, PAS_chr2-1_0612, PAS_chr3_0704, PAS_chr4_0990, PAS_chr1-1_0195, PAS_chr3_1236, PAS_c131_0021, PAS_chr2-1_0687, PAS_chr3_1040, PAS_chr2-2_0227, PAS_chr4_0255, PAS_chr1-1_0309, PAS_chr4_0674, PAS_chr2-1_0246, PAS_chr1-3_0028, PAS_chr2-1_0101, PAS_chr1-3_0070, PAS_chr3_1111, PAS_chr4_0733, PAS_2-1_0323, PAS_chr3_0424, PAS_chr2-2_0283, PAS_chr1-1_0350, PAS_chr3_0225, PAS_chr2-2_0127, PAS_chr2-1_0115, PAS_chr3_0824, PAS_chr3_0615, PAS_chr2-1_0363, PAS_chr4_0422, PAS_chr2-2_0266, PAS_chr2-1_0344, PAS_chr2-2_0092, PAS_chr3_0745, PAS_chr4_0744